Fatty acid activation in an organism or community that the file does not name
Subsystem of SRR9274663.asm1 (Gibbons-Lab/2021_microbiome_course_data), a genome-scale metabolic model of an organism or community that the file does not name. It holds 7 reactions and 7 genes.
The model file names no subsystems; reactions are grouped by the subsystem or pathway that their identifiers have in BiGG, VMH, KEGG or MetaCyc, so a group may be only a fragment of its pathway.

- ATP + CoA + Hexadecanoate (n-C16:0) -> AMP + Palmitoyl-CoA (n-C16:0CoA) + Diphosphate in the cytosol. Fatty acid  CoA ligase  hexadecanoate (EC 6.2.1.3), encoded by k141_141_83 or k141_29_198 or k141_33_333 or k141_41_226 or k141_41_61 or k141_61_59.
- ATP + CoA + Hexadecenoate (n-C16:1) -> AMP + Hexadecenoyl-CoA (n-C16:1CoA) + Diphosphate in the cytosol. Fatty acid  CoA ligase  hexadecenoate, encoded by k141_141_83 or k141_29_198 or k141_33_333 or k141_41_226 or k141_41_61 or k141_61_59.
- ATP + CoA + Octadecanoate (n-C18:0) -> AMP + Diphosphate + Stearoyl-CoA (n-C18:0CoA) in the cytosol. Fatty acid  CoA ligase  octadecanoate (EC 6.2.1.3), encoded by k141_141_83 or k141_29_198 or k141_33_333 or k141_41_61 or k141_61_59.
- ATP + CoA + Octadecenoate (n-C18:1) -> AMP + Octadecenoyl-CoA (n-C18:1CoA) + Diphosphate in the cytosol. Fatty acid  CoA ligase  octadecenoate, encoded by k141_141_83 or k141_29_198 or k141_33_333 or k141_41_226 or k141_41_61 or k141_61_59.
- ATP + CoA + Vaccenic acid -> AMP + Diphosphate + Vaccenyl coenzyme A in the cytosol. Fatty-acid--CoA ligase, encoded by k141_29_198 or k141_41_61 or k141_61_59.
- ATP + CoA + Linoleic acid (all cis C18:2) n-6 -> AMP + Linoleic coenzyme A + Diphosphate in the cytosol. Linoleic acid:CoA ligase (AMP-forming) (EC 6.2.1.3), encoded by k141_141_83 or k141_29_198 or k141_33_333 or k141_41_61 or k141_61_59.
- ATP + CoA + Octanoate (n-C8:0) -> AMP + Octanoyl-CoA (n-C8:0CoA) + Diphosphate in the cytosol. Fatty-acid--CoA ligase (octanoate) (EC 6.2.1.3), encoded by k141_141_83 or k141_29_198 or k141_29_211 or k141_33_333 or k141_41_61 or k141_61_59.